One subsystem of 1496.0 (lanl/friendlyNets), a genome-scale metabolic model of Clostridioides difficile: 3 reactions and 3 genes.
The model file names no subsystems; reactions are grouped by the subsystem or pathway that their identifiers have in BiGG, VMH, KEGG or MetaCyc, so a group may be only a fragment of its pathway.

1. dTTP:alpha-D-glucose-1-phosphate thymidylyltransferase, EC 2.7.7.24
   Glucose-1-phosphate + TTP -> PPi + dTDPglucose  (cytosol)
   Genes: WP_243161434.1

2. dTDPglucose 4,6-hydro-lyase, EC 4.2.1.46
   dTDPglucose -> H2O + dTDP-4-oxo-6-deoxy-D-glucose  (cytosol)
   Genes: WP_262053618.1

3. dTDP-4-dehydro-6-deoxy-D-glucose 3,5-epimerase, EC 5.1.3.13
   dTDP-4-oxo-6-deoxy-D-glucose <-> dTDP-4-oxo-L-rhamnose  (cytosol)
   Genes: WP_243161430.1

Genes: WP_243161430.1, WP_262053618.1, WP_243161434.1

Subsystem: Streptomycin biosynthesis